# Cardiolipin Biosynthesis CL(20:4(5Z,8Z,11Z,14Z)/18:2(9Z,11Z)/16:0/18:2(9Z,11Z)) (SMP0323485)

Organism: Mus musculus
Category: Metabolite Pathway / Metabolic

## Summary
Cardiolipin (CL) is an important component of the inner mitochondrial membrane where it constitutes about 20% of the total lipid composition. It is essential for the optimal function of numerous enzymes that are involved in mitochondrial energy metabolism (Wikipedia). Cardiolipin biosynthesis occurs mainly in the mitochondria, but there also exists an alternative synthesis route for CDP-diacylglycerol that takes place in the endoplasmic reticulum. This second route may supplement this pathway. All membrane-localized enzymes are coloured dark green in the image. First, dihydroxyacetone phosphate (or glycerone phosphate) from glycolysis is used by the cytosolic enzyme glycerol-3-phosphate dehydrogenase [NAD(+)] to synthesize sn-glycerol 3-phosphate. Second, the mitochondrial outer membrane enzyme glycerol-3-phosphate acyltransferase esterifies an acyl-group to the sn-1 position of sn-glycerol 3-phosphate to form 1-acyl-sn-glycerol 3-phosphate (lysophosphatidic acid or LPA). Third, the enzyme 1-acyl-sn-glycerol-3-phosphate acyltransferase converts LPA into phosphatidic acid (PA or 1,2-diacyl-sn-glycerol 3-phosphate) by esterifying an acyl-group to the sn-2 position of the glycerol backbone. PA is then transferred to the inner mitochondrial membrane to continue cardiolipin synthesis. Fourth, magnesium-dependent phosphatidate cytidylyltransferase catalyzes the conversion of PA into CDP-diacylglycerol. Fifth, CDP-diacylglycerol--glycerol-3-phosphate 3-phosphatidyltransferase synthesizes phosphatidylglycerophosphate (PGP). Sixth, phosphatidylglycerophosphatase and protein-tyrosine phosphatase dephosphorylates PGP to form phosphatidylglycerol (PG). Last, cardiolipin synthase catalyzes the synthesis of cardiolipin by transferring a phosphatidyl group from a second CDP-diacylglycerol to PG. It requires a divalent metal cation cofactor.

## Proteins
Glycerol-3-phosphate dehydrogenase [NAD(+)], cytoplasmic (Gpd1, P13707); Glycerol-3-phosphate dehydrogenase [NAD(+)], cytoplasmic (Gpd1, Q5DTS5); 1-Acyl-sn-glycerol-3-phosphate acyltransferase epsilon (Agpat5, Q9D1E8); 1-acyl-sn-glycerol-3-phosphate acyltransferase epsilon (Agpat5, Q8CGN6); Phosphatidate cytidylyltransferase 2 (Cds2, Q99L43); Phosphatidate cytidylyltransferase 2 (Cds2, Q6NSU1); CDP-diacylglycerol--glycerol-3-phosphate 3-phosphatidyltransferase, mitochondrial (Pgs1, Q8BHF7); CDP-diacylglycerol--glycerol-3-phosphate 3-phosphatidyltransferase, mitochondrial (Pgs1, Q8R4R7); Phosphatidylglycerophosphatase and protein-tyrosine phosphatase 1 (Ptpmt1, Q66GT5); Phosphatidylglycerophosphatase and protein-tyrosine phosphatase 1 (Ptpmt1, Q9D622); Glycerol-3-phosphate acyltransferase; Cardiolipin synthase

## Genes in the diagram
Gpam, Crls1

## Metabolites
(9Z,11Z)-Octadecadienoyl-CoA; Arachidonyl-CoA; Coenzyme A; Cytidine monophosphate; Cytidine triphosphate; Dihydroxyacetone phosphate; Glycerol 3-phosphate; Hydrogen Ion; LysoPA(20:4(5Z,8Z,11Z,14Z)/0:0); NAD; NADH; PG(16:0/16:0); Phosphate; Pyrophosphate; Water

## Reactions among these elements
1. Dihydroxyacetone phosphate + NADH => Glycerol 3-phosphate + NAD; catalyst: Glycerol-3-phosphate dehydrogenase [NAD(+)], cytoplasmic (Gpd1)
2. Arachidonyl-CoA + Glycerol 3-phosphate => Coenzyme A + LysoPA(20:4(5Z,8Z,11Z,14Z)/0:0); catalyst: Glycerol-3-phosphate acyltransferase (Gpam)

## References
PMID 3027100, PMID 3755721, PMID 3015943, PMID 1721057, PMID 16682971, PMID 16141072